ecModel (SysBioChalmers/EnzymeConstrained_humanModels): Phenylalanine, tyrosine and tryptophan biosynthesis (part 4 of 6)
Organism: Homo sapiens
1163 reactions and 213 genes.

639. (No2)
   2.2474e-07 prot_Q6YP21 [extracellular] + pmet_HMR_4244 [cytosol] => 4-(2-amino-3-hydroxyphenyl)-2,4-dioxobutanoate [cytosol] + glutamate [cytosol]
   Genes: KYAT3

640. (No3)
   6.3131e-07 prot_Q16773 [extracellular] + pmet_HMR_4244 [cytosol] => 4-(2-amino-3-hydroxyphenyl)-2,4-dioxobutanoate [cytosol] + glutamate [cytosol]
   Genes: KYAT1

641. (No1)
   H2O [cytosol] + kynurenine [cytosol] + 7.9365e-05 prot_Q16719 [extracellular] => alanine [cytosol] + anthranilate [cytosol] + H+ [cytosol]
   Genes: KYNU

642. (reversible) (No1)
   H+ [cytosol] + kynurenine [cytosol] + NADPH [cytosol] + O2 [cytosol] + 0.00013684 prot_O15229 [extracellular] => 3-hydroxy-L-kynurenine [cytosol] + H2O [cytosol] + NADP+ [cytosol]
   Genes: KMO

643. (No1)
   3-hydroxy-L-kynurenine [cytosol] + H2O [cytosol] + 7.9365e-05 prot_Q16719 [extracellular] => 3-hydroxyanthranilate [cytosol] + alanine [cytosol]
   Genes: KYNU

644. (No1)
   2 3-hydroxyanthranilate [cytosol] + 4 O2 [cytosol] + 1.0145e-09 prot_P04040 [extracellular] => cinnavalininate [cytosol] + 4 H+ [cytosol] + 2 H2O2 [cytosol] + 2 O2- [cytosol]
   Genes: CAT

645. (No2)
   2.2474e-07 prot_Q6YP21 [extracellular] + pmet_HMR_4222 [cytosol] => AKG [cytosol] + kynurenine [cytosol]
   Genes: KYAT3

646. (No3)
   6.3131e-07 prot_Q16773 [extracellular] + pmet_HMR_4222 [cytosol] => AKG [cytosol] + kynurenine [cytosol]
   Genes: KYAT1

647. (reversible) (No2)
   2.2474e-07 prot_Q6YP21 [extracellular] + pmet_HMR_4246_REV [cytosol] => 3-hydroxy-L-kynurenine [cytosol] + AKG [cytosol]
   Genes: KYAT3

648. (reversible) (No3)
   6.3131e-07 prot_Q16773 [extracellular] + pmet_HMR_4246_REV [cytosol] => 3-hydroxy-L-kynurenine [cytosol] + AKG [cytosol]
   Genes: KYAT1

649. HMR_6708
   1-(1,2,3,4,5-pentahydroxypent-1-yl)-1,2,3,4-tetrahydro-beta-carboline-3-carboxylate + H2O => mannose + tryptophan  (cytosol)

650. (reversible)
   mannose + tryptophan => 1-(1,2,3,4,5-pentahydroxypent-1-yl)-1,2,3,4-tetrahydro-beta-carboline-3-carboxylate + H2O  (cytosol)

651. (reversible)
   tryptophan => beta-carboline + 2 H2O  (cytosol)

652. HMR_6709
   beta-carboline + 2 H2O => tryptophan  (cytosol)

653. (arm)
   O2 + tryptophan => pmet_HMR_4214  (cytosol)
   Genes: IDO1 or TDO2 or IDO2

654. (No1)
   pmet_HMR_4214 [cytosol] + 9.5785e-05 prot_P14902 [extracellular] => L-formylkynurenine [cytosol]
   Genes: IDO1

655. (No1)
   H2O [cytosol] + L-formylkynurenine [cytosol] + 1.0522e-05 prot_Q63HM1 [extracellular] => formate [cytosol] + H+ [cytosol] + kynurenine [cytosol]
   Genes: AFMID

656. (No1)
   H2O [cytosol] + L-formylkynurenine [cytosol] + 7.9365e-05 prot_Q16719 [extracellular] => alanine [cytosol] + formylanthranilate [cytosol] + H+ [cytosol]
   Genes: KYNU

657. (No1)
   formylanthranilate [cytosol] + H2O [cytosol] + 1.0522e-05 prot_Q63HM1 [extracellular] => anthranilate [cytosol] + formate [cytosol] + H+ [cytosol]
   Genes: AFMID

658. (No2)
   pmet_HMR_4214 [cytosol] + 7.8468e-06 prot_P48775 [extracellular] => L-formylkynurenine [cytosol]
   Genes: TDO2

659. (No3)
   2.1204e-05 prot_Q6ZQW0 [extracellular] + pmet_HMR_4214 [cytosol] => L-formylkynurenine [cytosol]
   Genes: IDO2

660. (No1)
   H+ [cytosol] + tryptophan [cytosol] + 0.00011201 prot_P20711 [extracellular] => CO2 [cytosol] + tryptamine [cytosol]
   Genes: DDC

661. (arm)
   beta-carboline + SAM => pmet_HMR_6710  (cytosol)
   Genes: (PRMT5 and PRMT1) or METTL13 or TFB1M or TARBP1 or TRMT11 or METTL22 or FTSJ1 or BUD23 or METTL2A or VCPKMT or NDUFAF5 or METTL4 or SETD6 or FBL or FTSJ3 or COQ5 or PRMT8 or NOP2 or HEMK1 or NSUN4 or TRMT13 or MRM2 or EEF1AKMT3 or METTL8 or EMG1 or METTL16 or NSUN5 or RRP8 or PRMT7 or TGS1 or ALKBH8 or METTL5 or ETFBKMT or METTL21C or CARM1 or SMYD2 or METTL21A or ECE2 or TRMT10A or METTL14 or MEPCE or EEF1AKMT1 or HEMK2 or PRMT2 or TYW3 or TFB2M or PRMT9 or METTL2B or TRMT10B or COMTD1 or METTL17 or LCMT2 or METTL15 or TMT1B or METTL18 or MRM3 or TRMT10C or NSUN3 or NSUN7 or CMTR2 or METTL23 or EHMT1 or KMT5A or PRMT3 or TMT1A or BCDIN3D or FBLL1 or PRMT6 or EEF1AKMT2 or EHMT2 or LCMT1 or METTL6 or CSKMT or NSUN6 or TRMT9B or MRM1

662. (No1)
   pmet_HMR_6710 [cytosol] + 3.1566e-06 prot_O14744 [extracellular] + 3.1566e-06 prot_Q99873 [extracellular] => H+ [cytosol] + harman [cytosol] + SAH [cytosol]
   Genes: PRMT5 and PRMT1

663. (No2)
   pmet_HMR_6710 [cytosol] + 3.1566e-06 prot_Q8N6R0 [extracellular] => H+ [cytosol] + harman [cytosol] + SAH [cytosol]
   Genes: METTL13

664. (No3)
   pmet_HMR_6710 [cytosol] + 3.1566e-06 prot_Q8WVM0 [extracellular] => H+ [cytosol] + harman [cytosol] + SAH [cytosol]
   Genes: TFB1M

665. (No4)
   pmet_HMR_6710 [cytosol] + 3.1566e-06 prot_Q13395 [extracellular] => H+ [cytosol] + harman [cytosol] + SAH [cytosol]
   Genes: TARBP1

666. (No5)
   pmet_HMR_6710 [cytosol] + 3.1566e-06 prot_Q7Z4G4 [extracellular] => H+ [cytosol] + harman [cytosol] + SAH [cytosol]
   Genes: TRMT11

667. (No6)
   pmet_HMR_6710 [cytosol] + 3.1566e-06 prot_Q9BUU2 [extracellular] => H+ [cytosol] + harman [cytosol] + SAH [cytosol]
   Genes: METTL22

668. (No7)
   pmet_HMR_6710 [cytosol] + 3.1566e-06 prot_Q9UET6 [extracellular] => H+ [cytosol] + harman [cytosol] + SAH [cytosol]
   Genes: FTSJ1

669. (No8)
   pmet_HMR_6710 [cytosol] + 3.1566e-06 prot_O43709 [extracellular] => H+ [cytosol] + harman [cytosol] + SAH [cytosol]
   Genes: BUD23

670. (No9)
   pmet_HMR_6710 [cytosol] + 3.1566e-06 prot_Q96IZ6 [extracellular] => H+ [cytosol] + harman [cytosol] + SAH [cytosol]
   Genes: METTL2A

671. (No10)
   pmet_HMR_6710 [cytosol] + 3.1566e-06 prot_Q9H867 [extracellular] => H+ [cytosol] + harman [cytosol] + SAH [cytosol]
   Genes: VCPKMT

672. (No11)
   pmet_HMR_6710 [cytosol] + 3.858e-09 prot_Q5TEU4 [extracellular] => H+ [cytosol] + harman [cytosol] + SAH [cytosol]
   Genes: NDUFAF5

673. (No12)
   pmet_HMR_6710 [cytosol] + 3.1566e-06 prot_Q8N3J2 [extracellular] => H+ [cytosol] + harman [cytosol] + SAH [cytosol]
   Genes: METTL4

674. (No13)
   pmet_HMR_6710 [cytosol] + 3.1566e-06 prot_Q8TBK2 [extracellular] => H+ [cytosol] + harman [cytosol] + SAH [cytosol]
   Genes: SETD6

675. (No14)
   pmet_HMR_6710 [cytosol] + 3.1566e-06 prot_P22087 [extracellular] => H+ [cytosol] + harman [cytosol] + SAH [cytosol]
   Genes: FBL

676. (No15)
   pmet_HMR_6710 [cytosol] + 3.1566e-06 prot_Q8IY81 [extracellular] => H+ [cytosol] + harman [cytosol] + SAH [cytosol]
   Genes: FTSJ3

677. (No16)
   pmet_HMR_6710 [cytosol] + 3.1566e-06 prot_Q5HYK3 [extracellular] => H+ [cytosol] + harman [cytosol] + SAH [cytosol]
   Genes: COQ5

678. (No17)
   pmet_HMR_6710 [cytosol] + 3.1566e-06 prot_Q9NR22 [extracellular] => H+ [cytosol] + harman [cytosol] + SAH [cytosol]
   Genes: PRMT8

679. (No18)
   pmet_HMR_6710 [cytosol] + 3.1566e-06 prot_P46087 [extracellular] => H+ [cytosol] + harman [cytosol] + SAH [cytosol]
   Genes: NOP2

680. (No19)
   pmet_HMR_6710 [cytosol] + 3.1566e-06 prot_Q9Y5R4 [extracellular] => H+ [cytosol] + harman [cytosol] + SAH [cytosol]
   Genes: HEMK1

681. (No20)
   pmet_HMR_6710 [cytosol] + 3.1566e-06 prot_Q96CB9 [extracellular] => H+ [cytosol] + harman [cytosol] + SAH [cytosol]
   Genes: NSUN4

682. (No21)
   pmet_HMR_6710 [cytosol] + 0.069444 prot_Q9NUP7 [extracellular] => H+ [cytosol] + harman [cytosol] + SAH [cytosol]
   Genes: TRMT13

683. (No22)
   pmet_HMR_6710 [cytosol] + 3.1566e-06 prot_Q9UI43 [extracellular] => H+ [cytosol] + harman [cytosol] + SAH [cytosol]
   Genes: MRM2

684. (No23)
   pmet_HMR_6710 [cytosol] + 3.1566e-06 prot_Q96AZ1 [extracellular] => H+ [cytosol] + harman [cytosol] + SAH [cytosol]
   Genes: EEF1AKMT3

685. (No24)
   pmet_HMR_6710 [cytosol] + 3.1566e-06 prot_Q9H825 [extracellular] => H+ [cytosol] + harman [cytosol] + SAH [cytosol]
   Genes: METTL8

686. (No25)
   pmet_HMR_6710 [cytosol] + 3.1566e-06 prot_Q92979 [extracellular] => H+ [cytosol] + harman [cytosol] + SAH [cytosol]
   Genes: EMG1

687. (No26)
   pmet_HMR_6710 [cytosol] + 0.61342 prot_Q86W50 [extracellular] => H+ [cytosol] + harman [cytosol] + SAH [cytosol]
   Genes: METTL16

688. (No27)
   pmet_HMR_6710 [cytosol] + 3.1566e-06 prot_Q96P11 [extracellular] => H+ [cytosol] + harman [cytosol] + SAH [cytosol]
   Genes: NSUN5

689. (No28)
   pmet_HMR_6710 [cytosol] + 3.1566e-06 prot_O43159 [extracellular] => H+ [cytosol] + harman [cytosol] + SAH [cytosol]
   Genes: RRP8

690. (No29)
   pmet_HMR_6710 [cytosol] + 0.027778 prot_Q9NVM4 [extracellular] => H+ [cytosol] + harman [cytosol] + SAH [cytosol]
   Genes: PRMT7

691. (No30)
   pmet_HMR_6710 [cytosol] + 3.1566e-06 prot_Q96RS0 [extracellular] => H+ [cytosol] + harman [cytosol] + SAH [cytosol]
   Genes: TGS1

692. (No31)
   pmet_HMR_6710 [cytosol] + 3.1566e-06 prot_Q96BT7 [extracellular] => H+ [cytosol] + harman [cytosol] + SAH [cytosol]
   Genes: ALKBH8

693. (No32)
   pmet_HMR_6710 [cytosol] + 3.1566e-06 prot_Q9NRN9 [extracellular] => H+ [cytosol] + harman [cytosol] + SAH [cytosol]
   Genes: METTL5

694. (No33)
   pmet_HMR_6710 [cytosol] + 3.1566e-06 prot_Q8IXQ9 [extracellular] => H+ [cytosol] + harman [cytosol] + SAH [cytosol]
   Genes: ETFBKMT

695. (No34)
   pmet_HMR_6710 [cytosol] + 3.1566e-06 prot_Q5VZV1 [extracellular] => H+ [cytosol] + harman [cytosol] + SAH [cytosol]
   Genes: METTL21C

696. (No35)
   pmet_HMR_6710 [cytosol] + 0.007716 prot_Q86X55 [extracellular] => H+ [cytosol] + harman [cytosol] + SAH [cytosol]
   Genes: CARM1

697. (No36)
   pmet_HMR_6710 [cytosol] + 3.1566e-06 prot_Q9NRG4 [extracellular] => H+ [cytosol] + harman [cytosol] + SAH [cytosol]
   Genes: SMYD2

698. (No37)
   pmet_HMR_6710 [cytosol] + 3.1566e-06 prot_Q8WXB1 [extracellular] => H+ [cytosol] + harman [cytosol] + SAH [cytosol]
   Genes: METTL21A

699. (No38)
   pmet_HMR_6710 [cytosol] + 3.1566e-06 prot_Q8TBZ6 [extracellular] => H+ [cytosol] + harman [cytosol] + SAH [cytosol]
   Genes: TRMT10A

700. (No39)
   pmet_HMR_6710 [cytosol] + 0.61342 prot_Q9HCE5 [extracellular] => H+ [cytosol] + harman [cytosol] + SAH [cytosol]
   Genes: METTL14

701. (No40)
   pmet_HMR_6710 [cytosol] + 3.1566e-06 prot_Q7L2J0 [extracellular] => H+ [cytosol] + harman [cytosol] + SAH [cytosol]
   Genes: MEPCE

702. (No41)
   pmet_HMR_6710 [cytosol] + 3.1566e-06 prot_Q8WVE0 [extracellular] => H+ [cytosol] + harman [cytosol] + SAH [cytosol]
   Genes: EEF1AKMT1

703. (No42)
   pmet_HMR_6710 [cytosol] + 3.1566e-06 prot_Q9Y5N5 [extracellular] => H+ [cytosol] + harman [cytosol] + SAH [cytosol]
   Genes: HEMK2

704. (No43)
   pmet_HMR_6710 [cytosol] + 0.007716 prot_P55345 [extracellular] => H+ [cytosol] + harman [cytosol] + SAH [cytosol]
   Genes: PRMT2

705. (No44)
   pmet_HMR_6710 [cytosol] + 3.1566e-06 prot_Q6IPR3 [extracellular] => H+ [cytosol] + harman [cytosol] + SAH [cytosol]
   Genes: TYW3

706. (No45)
   pmet_HMR_6710 [cytosol] + 3.1566e-06 prot_Q9H5Q4 [extracellular] => H+ [cytosol] + harman [cytosol] + SAH [cytosol]
   Genes: TFB2M

707. (No46)
   pmet_HMR_6710 [cytosol] + 3.1566e-06 prot_Q6P2P2 [extracellular] => H+ [cytosol] + harman [cytosol] + SAH [cytosol]
   Genes: PRMT9

708. (No47)
   pmet_HMR_6710 [cytosol] + 3.1566e-06 prot_Q6P1Q9 [extracellular] => H+ [cytosol] + harman [cytosol] + SAH [cytosol]
   Genes: METTL2B

709. (No48)
   pmet_HMR_6710 [cytosol] + 3.1566e-06 prot_Q6PF06 [extracellular] => H+ [cytosol] + harman [cytosol] + SAH [cytosol]
   Genes: TRMT10B

710. (No49)
   pmet_HMR_6710 [cytosol] + 3.1566e-06 prot_Q86VU5 [extracellular] => H+ [cytosol] + harman [cytosol] + SAH [cytosol]
   Genes: COMTD1

711. (No50)
   pmet_HMR_6710 [cytosol] + 3.1566e-06 prot_Q9H7H0 [extracellular] => H+ [cytosol] + harman [cytosol] + SAH [cytosol]
   Genes: METTL17

712. (arm)
   CoA + H+ + N-arachidonoylglycine => pmet_HMR_3743  (mitochondria)
   Genes: GLYAT or GLYATL2 or GLYATL1

713. (No1)
   2.1411e-05 prot_Q6IB77 [extracellular] + pmet_HMR_3743 [mitochondria] => arachidonyl-CoA [mitochondria] + glycine [mitochondria]
   Genes: GLYAT

714. (reversible) (arm)
   arachidonyl-CoA + glycine => pmet_HMR_3743_REV  (mitochondria)
   Genes: GLYAT or GLYATL2 or GLYATL1

715. (reversible) (No1)
   8.6806e-05 prot_Q6IB77 [extracellular] + pmet_HMR_3743_REV [mitochondria] => CoA [mitochondria] + H+ [mitochondria] + N-arachidonoylglycine [mitochondria]
   Genes: GLYAT

716. (reversible) (No2)
   8.6806e-05 prot_Q8WU03 [extracellular] + pmet_HMR_3743_REV [mitochondria] => CoA [mitochondria] + H+ [mitochondria] + N-arachidonoylglycine [mitochondria]
   Genes: GLYATL2

717. (reversible) (No3)
   8.6806e-05 prot_Q969I3 [extracellular] + pmet_HMR_3743_REV [mitochondria] => CoA [mitochondria] + H+ [mitochondria] + N-arachidonoylglycine [mitochondria]
   Genes: GLYATL1

718. (No2)
   2.1411e-05 prot_Q8WU03 [extracellular] + pmet_HMR_3743 [mitochondria] => arachidonyl-CoA [mitochondria] + glycine [mitochondria]
   Genes: GLYATL2

719. (No3)
   9.4162e-06 prot_Q969I3 [extracellular] + pmet_HMR_3743 [mitochondria] => arachidonyl-CoA [mitochondria] + glycine [mitochondria]
   Genes: GLYATL1

720. (No51)
   pmet_HMR_6710 [cytosol] + 1.4172e-07 prot_O60294 [extracellular] => H+ [cytosol] + harman [cytosol] + SAH [cytosol]
   Genes: LCMT2

721. (No52)
   pmet_HMR_6710 [cytosol] + 3.1566e-06 prot_A6NJ78 [extracellular] => H+ [cytosol] + harman [cytosol] + SAH [cytosol]
   Genes: METTL15

722. (No53)
   pmet_HMR_6710 [cytosol] + 3.1566e-06 prot_Q6UX53 [extracellular] => H+ [cytosol] + harman [cytosol] + SAH [cytosol]
   Genes: TMT1B

723. (No54)
   pmet_HMR_6710 [cytosol] + 3.1566e-06 prot_O95568 [extracellular] => H+ [cytosol] + harman [cytosol] + SAH [cytosol]
   Genes: METTL18

724. (No55)
   pmet_HMR_6710 [cytosol] + 3.1566e-06 prot_Q9HC36 [extracellular] => H+ [cytosol] + harman [cytosol] + SAH [cytosol]
   Genes: MRM3

725. (No56)
   pmet_HMR_6710 [cytosol] + 3.1566e-06 prot_Q7L0Y3 [extracellular] => H+ [cytosol] + harman [cytosol] + SAH [cytosol]
   Genes: TRMT10C

726. (No57)
   pmet_HMR_6710 [cytosol] + 3.1566e-06 prot_Q9H649 [extracellular] => H+ [cytosol] + harman [cytosol] + SAH [cytosol]
   Genes: NSUN3

727. (No58)
   pmet_HMR_6710 [cytosol] + 3.1566e-06 prot_Q8NE18 [extracellular] => H+ [cytosol] + harman [cytosol] + SAH [cytosol]
   Genes: NSUN7

728. (No59)
   pmet_HMR_6710 [cytosol] + 3.1566e-06 prot_Q8IYT2 [extracellular] => H+ [cytosol] + harman [cytosol] + SAH [cytosol]
   Genes: CMTR2

729. (No60)
   pmet_HMR_6710 [cytosol] + 3.1566e-06 prot_Q86XA0 [extracellular] => H+ [cytosol] + harman [cytosol] + SAH [cytosol]
   Genes: METTL23

730. (No61)
   3.1566e-06 prot_Q9H9B1 [extracellular] + pmet_HMR_6710 [cytosol] => H+ [cytosol] + harman [cytosol] + SAH [cytosol]
   Genes: EHMT1

731. (No62)
   3.1566e-06 prot_Q9NQR1 [extracellular] + pmet_HMR_6710 [cytosol] => H+ [cytosol] + harman [cytosol] + SAH [cytosol]
   Genes: KMT5A

732. (No63)
   pmet_HMR_6710 [cytosol] + 3.1566e-06 prot_O60678 [extracellular] => H+ [cytosol] + harman [cytosol] + SAH [cytosol]
   Genes: PRMT3

733. (No64)
   pmet_HMR_6710 [cytosol] + 3.1566e-06 prot_Q9H8H3 [extracellular] => H+ [cytosol] + harman [cytosol] + SAH [cytosol]
   Genes: TMT1A

734. (No65)
   pmet_HMR_6710 [cytosol] + 3.1566e-06 prot_Q7Z5W3 [extracellular] => H+ [cytosol] + harman [cytosol] + SAH [cytosol]
   Genes: BCDIN3D

735. (No66)
   pmet_HMR_6710 [cytosol] + 3.1566e-06 prot_A6NHQ2 [extracellular] => H+ [cytosol] + harman [cytosol] + SAH [cytosol]
   Genes: FBLL1

736. (No67)
   pmet_HMR_6710 [cytosol] + 0.007716 prot_Q96LA8 [extracellular] => H+ [cytosol] + harman [cytosol] + SAH [cytosol]
   Genes: PRMT6

737. (No68)
   pmet_HMR_6710 [cytosol] + 3.1566e-06 prot_Q5JPI9 [extracellular] => H+ [cytosol] + harman [cytosol] + SAH [cytosol]
   Genes: EEF1AKMT2

738. (No69)
   3.1566e-06 prot_Q96KQ7 [extracellular] + pmet_HMR_6710 [cytosol] => H+ [cytosol] + harman [cytosol] + SAH [cytosol]
   Genes: EHMT2

739. (No70)
   pmet_HMR_6710 [cytosol] + 0.09058 prot_Q9UIC8 [extracellular] => H+ [cytosol] + harman [cytosol] + SAH [cytosol]
   Genes: LCMT1

740. (No71)
   pmet_HMR_6710 [cytosol] + 3.1566e-06 prot_Q8TCB7 [extracellular] => H+ [cytosol] + harman [cytosol] + SAH [cytosol]
   Genes: METTL6

741. (No72)
   pmet_HMR_6710 [cytosol] + 3.1566e-06 prot_A8MUP2 [extracellular] => H+ [cytosol] + harman [cytosol] + SAH [cytosol]
   Genes: CSKMT

742. (No73)
   pmet_HMR_6710 [cytosol] + 3.1566e-06 prot_Q8TEA1 [extracellular] => H+ [cytosol] + harman [cytosol] + SAH [cytosol]
   Genes: NSUN6

743. (No74)
   pmet_HMR_6710 [cytosol] + 3.1566e-06 prot_Q9P272 [extracellular] => H+ [cytosol] + harman [cytosol] + SAH [cytosol]
   Genes: TRMT9B

744. (No51)
   1.4172e-07 prot_O60294 [extracellular] + pmet_HMR_6737 [cytosol] => (R)-1,2-dimethyl-5,6-dihydroxy-tetrahydroisoquinoline [cytosol] + H+ [cytosol] + SAH [cytosol]
   Genes: LCMT2

745. (No52)
   3.1566e-06 prot_A6NJ78 [extracellular] + pmet_HMR_6737 [cytosol] => (R)-1,2-dimethyl-5,6-dihydroxy-tetrahydroisoquinoline [cytosol] + H+ [cytosol] + SAH [cytosol]
   Genes: METTL15

746. (No53)
   3.1566e-06 prot_Q6UX53 [extracellular] + pmet_HMR_6737 [cytosol] => (R)-1,2-dimethyl-5,6-dihydroxy-tetrahydroisoquinoline [cytosol] + H+ [cytosol] + SAH [cytosol]
   Genes: TMT1B

747. (No54)
   3.1566e-06 prot_O95568 [extracellular] + pmet_HMR_6737 [cytosol] => (R)-1,2-dimethyl-5,6-dihydroxy-tetrahydroisoquinoline [cytosol] + H+ [cytosol] + SAH [cytosol]
   Genes: METTL18

748. (No55)
   3.1566e-06 prot_Q9HC36 [extracellular] + pmet_HMR_6737 [cytosol] => (R)-1,2-dimethyl-5,6-dihydroxy-tetrahydroisoquinoline [cytosol] + H+ [cytosol] + SAH [cytosol]
   Genes: MRM3

749. (No56)
   3.1566e-06 prot_Q7L0Y3 [extracellular] + pmet_HMR_6737 [cytosol] => (R)-1,2-dimethyl-5,6-dihydroxy-tetrahydroisoquinoline [cytosol] + H+ [cytosol] + SAH [cytosol]
   Genes: TRMT10C

750. (No57)
   3.1566e-06 prot_Q9H649 [extracellular] + pmet_HMR_6737 [cytosol] => (R)-1,2-dimethyl-5,6-dihydroxy-tetrahydroisoquinoline [cytosol] + H+ [cytosol] + SAH [cytosol]
   Genes: NSUN3

751. (No58)
   3.1566e-06 prot_Q8NE18 [extracellular] + pmet_HMR_6737 [cytosol] => (R)-1,2-dimethyl-5,6-dihydroxy-tetrahydroisoquinoline [cytosol] + H+ [cytosol] + SAH [cytosol]
   Genes: NSUN7

752. (No59)
   3.1566e-06 prot_Q8IYT2 [extracellular] + pmet_HMR_6737 [cytosol] => (R)-1,2-dimethyl-5,6-dihydroxy-tetrahydroisoquinoline [cytosol] + H+ [cytosol] + SAH [cytosol]
   Genes: CMTR2

753. (No60)
   3.1566e-06 prot_Q86XA0 [extracellular] + pmet_HMR_6737 [cytosol] => (R)-1,2-dimethyl-5,6-dihydroxy-tetrahydroisoquinoline [cytosol] + H+ [cytosol] + SAH [cytosol]
   Genes: METTL23

754. (No61)
   3.1566e-06 prot_Q9H9B1 [extracellular] + pmet_HMR_6737 [cytosol] => (R)-1,2-dimethyl-5,6-dihydroxy-tetrahydroisoquinoline [cytosol] + H+ [cytosol] + SAH [cytosol]
   Genes: EHMT1

755. (No62)
   3.1566e-06 prot_Q9NQR1 [extracellular] + pmet_HMR_6737 [cytosol] => (R)-1,2-dimethyl-5,6-dihydroxy-tetrahydroisoquinoline [cytosol] + H+ [cytosol] + SAH [cytosol]
   Genes: KMT5A

756. (No63)
   3.1566e-06 prot_O60678 [extracellular] + pmet_HMR_6737 [cytosol] => (R)-1,2-dimethyl-5,6-dihydroxy-tetrahydroisoquinoline [cytosol] + H+ [cytosol] + SAH [cytosol]
   Genes: PRMT3

757. (No64)
   3.1566e-06 prot_Q9H8H3 [extracellular] + pmet_HMR_6737 [cytosol] => (R)-1,2-dimethyl-5,6-dihydroxy-tetrahydroisoquinoline [cytosol] + H+ [cytosol] + SAH [cytosol]
   Genes: TMT1A

758. (No65)
   3.1566e-06 prot_Q7Z5W3 [extracellular] + pmet_HMR_6737 [cytosol] => (R)-1,2-dimethyl-5,6-dihydroxy-tetrahydroisoquinoline [cytosol] + H+ [cytosol] + SAH [cytosol]
   Genes: BCDIN3D

759. (No66)
   3.1566e-06 prot_A6NHQ2 [extracellular] + pmet_HMR_6737 [cytosol] => (R)-1,2-dimethyl-5,6-dihydroxy-tetrahydroisoquinoline [cytosol] + H+ [cytosol] + SAH [cytosol]
   Genes: FBLL1

760. (No67)
   0.007716 prot_Q96LA8 [extracellular] + pmet_HMR_6737 [cytosol] => (R)-1,2-dimethyl-5,6-dihydroxy-tetrahydroisoquinoline [cytosol] + H+ [cytosol] + SAH [cytosol]
   Genes: PRMT6

761. (No68)
   3.1566e-06 prot_Q5JPI9 [extracellular] + pmet_HMR_6737 [cytosol] => (R)-1,2-dimethyl-5,6-dihydroxy-tetrahydroisoquinoline [cytosol] + H+ [cytosol] + SAH [cytosol]
   Genes: EEF1AKMT2

762. (No69)
   3.1566e-06 prot_Q96KQ7 [extracellular] + pmet_HMR_6737 [cytosol] => (R)-1,2-dimethyl-5,6-dihydroxy-tetrahydroisoquinoline [cytosol] + H+ [cytosol] + SAH [cytosol]
   Genes: EHMT2

763. (No70)
   0.09058 prot_Q9UIC8 [extracellular] + pmet_HMR_6737 [cytosol] => (R)-1,2-dimethyl-5,6-dihydroxy-tetrahydroisoquinoline [cytosol] + H+ [cytosol] + SAH [cytosol]
   Genes: LCMT1

764. (No71)
   3.1566e-06 prot_Q8TCB7 [extracellular] + pmet_HMR_6737 [cytosol] => (R)-1,2-dimethyl-5,6-dihydroxy-tetrahydroisoquinoline [cytosol] + H+ [cytosol] + SAH [cytosol]
   Genes: METTL6

765. (No72)
   3.1566e-06 prot_A8MUP2 [extracellular] + pmet_HMR_6737 [cytosol] => (R)-1,2-dimethyl-5,6-dihydroxy-tetrahydroisoquinoline [cytosol] + H+ [cytosol] + SAH [cytosol]
   Genes: CSKMT

766. (No73)
   3.1566e-06 prot_Q8TEA1 [extracellular] + pmet_HMR_6737 [cytosol] => (R)-1,2-dimethyl-5,6-dihydroxy-tetrahydroisoquinoline [cytosol] + H+ [cytosol] + SAH [cytosol]
   Genes: NSUN6

767. (No74)
   3.1566e-06 prot_Q9P272 [extracellular] + pmet_HMR_6737 [cytosol] => (R)-1,2-dimethyl-5,6-dihydroxy-tetrahydroisoquinoline [cytosol] + H+ [cytosol] + SAH [cytosol]
   Genes: TRMT9B

768. (arm)
   3,5,3-triiodo-L-thyronine-beta-D-glucuronoside + H+ + UDP => pmet_HMR_6798  (cytosol)
   Genes: UGT2B10 or UGT2A3 or UGT2B28 or UGT3A1 or UGT2B4 or UGT1A6 or UGT3A2 or UGT2B7 or UGT2A1 or UGT2B15 or UGT2B17 or UGT2B11 or UGT1A5 or UGT1A9 or UGT1A1 or ENSG00000242366 or UGT1A10 or UGT1A3 or UGT1A7 or UGT1A4

769. (No1)
   pmet_HMR_6798 [cytosol] + 1.9399e-07 prot_P36537 [extracellular] => triiodothyronine [cytosol] + UDP-glucuronate [cytosol]
   Genes: UGT2B10

770. (arm)
   iodide + NADP+ + triiodothyronine => pmet_HMR_6854  (cytosol)
   Genes: DIO2 or DIO1

771. (No1)
   2.6882 prot_Q92813 [extracellular] + pmet_HMR_6854 [cytosol] => NADPH [cytosol] + thyroxine [cytosol]
   Genes: DIO2

772. (reversible) (arm)
   thyroxine + UDP-glucuronate => pmet_HMR_6800_REV  (cytosol)
   Genes: UGT2B10 or UGT2A3 or UGT2B28 or UGT3A1 or UGT2B4 or UGT1A6 or UGT3A2 or UGT2B7 or UGT2A1 or UGT2B15 or UGT2B17 or UGT2B11 or UGT1A5 or UGT1A9 or UGT1A1 or ENSG00000242366 or UGT1A10 or UGT1A3 or UGT1A7 or UGT1A4

773. (reversible) (No1)
   1.9399e-07 prot_P36537 [extracellular] + pmet_HMR_6800_REV [cytosol] => 3,5,3,5-tetraiodo-L-thyronine-beta-D-glucuronoside [cytosol] + H+ [cytosol] + UDP [cytosol]
   Genes: UGT2B10

774. (arm)
   3,5,3,5-tetraiodo-L-thyronine-beta-D-glucuronoside + H+ + UDP => pmet_HMR_6800  (cytosol)
   Genes: UGT2B10 or UGT2A3 or UGT2B28 or UGT3A1 or UGT2B4 or UGT1A6 or UGT3A2 or UGT2B7 or UGT2A1 or UGT2B15 or UGT2B17 or UGT2B11 or UGT1A5 or UGT1A9 or UGT1A1 or ENSG00000242366 or UGT1A10 or UGT1A3 or UGT1A7 or UGT1A4

775. (No1)
   1.9399e-07 prot_P36537 [extracellular] + pmet_HMR_6800 [cytosol] => thyroxine [cytosol] + UDP-glucuronate [cytosol]
   Genes: UGT2B10

776. (reversible) (arm)
   NADPH + thyroxine => pmet_HMR_6854_REV  (cytosol)
   Genes: DIO2 or DIO1

777. (reversible) (No1)
   2.6882 prot_Q92813 [extracellular] + pmet_HMR_6854_REV [cytosol] => iodide [cytosol] + NADP+ [cytosol] + triiodothyronine [cytosol]
   Genes: DIO2

778. (arm)
   3,3-diiodo-L-thyronine + iodide + NADP+ => pmet_HMR_6826  (cytosol)
   Genes: DIO3 or DIO2 or DIO1

779. (No1)
   pmet_HMR_6826 [cytosol] + 427.35 prot_P55073 [extracellular] => NADPH [cytosol] + triiodothyronine [cytosol]
   Genes: DIO3

780. (reversible) (arm)
   triiodothyronine + UDP-glucuronate => pmet_HMR_6798_REV  (cytosol)
   Genes: UGT2B10 or UGT2A3 or UGT2B28 or UGT3A1 or UGT2B4 or UGT1A6 or UGT3A2 or UGT2B7 or UGT2A1 or UGT2B15 or UGT2B17 or UGT2B11 or UGT1A5 or UGT1A9 or UGT1A1 or ENSG00000242366 or UGT1A10 or UGT1A3 or UGT1A7 or UGT1A4

781. (reversible) (No1)
   1.9399e-07 prot_P36537 [extracellular] + pmet_HMR_6798_REV [cytosol] => 3,5,3-triiodo-L-thyronine-beta-D-glucuronoside [cytosol] + H+ [cytosol] + UDP [cytosol]
   Genes: UGT2B10

782. (reversible) (No2)
   1.9399e-07 prot_Q6UWM9 [extracellular] + pmet_HMR_6798_REV [cytosol] => 3,5,3-triiodo-L-thyronine-beta-D-glucuronoside [cytosol] + H+ [cytosol] + UDP [cytosol]
   Genes: UGT2A3

783. (reversible) (No3)
   1.9399e-07 prot_Q9BY64 [extracellular] + pmet_HMR_6798_REV [cytosol] => 3,5,3-triiodo-L-thyronine-beta-D-glucuronoside [cytosol] + H+ [cytosol] + UDP [cytosol]
   Genes: UGT2B28

784. (reversible) (No4)
   1.9399e-07 prot_Q6NUS8 [extracellular] + pmet_HMR_6798_REV [cytosol] => 3,5,3-triiodo-L-thyronine-beta-D-glucuronoside [cytosol] + H+ [cytosol] + UDP [cytosol]
   Genes: UGT3A1

785. (reversible) (No5)
   1.9399e-07 prot_P06133 [extracellular] + pmet_HMR_6798_REV [cytosol] => 3,5,3-triiodo-L-thyronine-beta-D-glucuronoside [cytosol] + H+ [cytosol] + UDP [cytosol]
   Genes: UGT2B4

786. (reversible) (No6)
   1.9399e-07 prot_P19224 [extracellular] + pmet_HMR_6798_REV [cytosol] => 3,5,3-triiodo-L-thyronine-beta-D-glucuronoside [cytosol] + H+ [cytosol] + UDP [cytosol]
   Genes: UGT1A6

787. (reversible) (No7)
   1.9399e-07 prot_Q3SY77 [extracellular] + pmet_HMR_6798_REV [cytosol] => 3,5,3-triiodo-L-thyronine-beta-D-glucuronoside [cytosol] + H+ [cytosol] + UDP [cytosol]
   Genes: UGT3A2

788. (reversible) (No8)
   1.9399e-07 prot_P16662 [extracellular] + pmet_HMR_6798_REV [cytosol] => 3,5,3-triiodo-L-thyronine-beta-D-glucuronoside [cytosol] + H+ [cytosol] + UDP [cytosol]
   Genes: UGT2B7

789. (reversible) (No9)
   1.9399e-07 prot_Q9Y4X1 [extracellular] + pmet_HMR_6798_REV [cytosol] => 3,5,3-triiodo-L-thyronine-beta-D-glucuronoside [cytosol] + H+ [cytosol] + UDP [cytosol]
   Genes: UGT2A1

790. (reversible) (No10)
   1.9399e-07 prot_P54855 [extracellular] + pmet_HMR_6798_REV [cytosol] => 3,5,3-triiodo-L-thyronine-beta-D-glucuronoside [cytosol] + H+ [cytosol] + UDP [cytosol]
   Genes: UGT2B15

791. (reversible) (No11)
   1.9399e-07 prot_O75795 [extracellular] + pmet_HMR_6798_REV [cytosol] => 3,5,3-triiodo-L-thyronine-beta-D-glucuronoside [cytosol] + H+ [cytosol] + UDP [cytosol]
   Genes: UGT2B17

792. (reversible) (No12)
   1.9399e-07 prot_O75310 [extracellular] + pmet_HMR_6798_REV [cytosol] => 3,5,3-triiodo-L-thyronine-beta-D-glucuronoside [cytosol] + H+ [cytosol] + UDP [cytosol]
   Genes: UGT2B11

793. (reversible) (No13)
   1.9399e-07 prot_P35504 [extracellular] + pmet_HMR_6798_REV [cytosol] => 3,5,3-triiodo-L-thyronine-beta-D-glucuronoside [cytosol] + H+ [cytosol] + UDP [cytosol]
   Genes: UGT1A5

794. (reversible) (No14)
   1.9399e-07 prot_O60656 [extracellular] + pmet_HMR_6798_REV [cytosol] => 3,5,3-triiodo-L-thyronine-beta-D-glucuronoside [cytosol] + H+ [cytosol] + UDP [cytosol]
   Genes: UGT1A9

795. (reversible) (No15)
   1.9399e-07 prot_P22309 [extracellular] + pmet_HMR_6798_REV [cytosol] => 3,5,3-triiodo-L-thyronine-beta-D-glucuronoside [cytosol] + H+ [cytosol] + UDP [cytosol]
   Genes: UGT1A1

796. (reversible) (No16)
   1.9399e-07 prot_Q9HAW9 [extracellular] + pmet_HMR_6798_REV [cytosol] => 3,5,3-triiodo-L-thyronine-beta-D-glucuronoside [cytosol] + H+ [cytosol] + UDP [cytosol]
   Genes: ENSG00000242366

797. (reversible) (No17)
   1.9399e-07 prot_Q9HAW8 [extracellular] + pmet_HMR_6798_REV [cytosol] => 3,5,3-triiodo-L-thyronine-beta-D-glucuronoside [cytosol] + H+ [cytosol] + UDP [cytosol]
   Genes: UGT1A10

798. (reversible) (No18)
   1.9399e-07 prot_P35503 [extracellular] + pmet_HMR_6798_REV [cytosol] => 3,5,3-triiodo-L-thyronine-beta-D-glucuronoside [cytosol] + H+ [cytosol] + UDP [cytosol]
   Genes: UGT1A3

799. (reversible) (No19)
   1.9399e-07 prot_Q9HAW7 [extracellular] + pmet_HMR_6798_REV [cytosol] => 3,5,3-triiodo-L-thyronine-beta-D-glucuronoside [cytosol] + H+ [cytosol] + UDP [cytosol]
   Genes: UGT1A7

800. (reversible) (No20)
   1.9399e-07 prot_P22310 [extracellular] + pmet_HMR_6798_REV [cytosol] => 3,5,3-triiodo-L-thyronine-beta-D-glucuronoside [cytosol] + H+ [cytosol] + UDP [cytosol]
   Genes: UGT1A4

801. (reversible) (arm)
   NADPH + triiodothyronine => pmet_HMR_6826_REV  (cytosol)
   Genes: DIO3 or DIO2 or DIO1

802. (reversible) (No1)
   427.35 prot_P55073 [extracellular] + pmet_HMR_6826_REV [cytosol] => 3,3-diiodo-L-thyronine [cytosol] + iodide [cytosol] + NADP+ [cytosol]
   Genes: DIO3

803. (arm)
   3,3-diiodo-L-thyronine + UDP-glucuronate => pmet_HMR_6828  (cytosol)
   Genes: UGT2B10 or UGT2A3 or UGT2B28 or UGT3A1 or UGT2B4 or UGT1A6 or UGT3A2 or UGT2B7 or UGT2A1 or UGT2B15 or UGT2B17 or UGT2B11 or UGT1A5 or UGT1A9 or UGT1A1 or ENSG00000242366 or UGT1A10 or UGT1A3 or UGT1A7 or UGT1A4

804. (No1)
   1.9399e-07 prot_P36537 [extracellular] + pmet_HMR_6828 [cytosol] => 3,3-diiodo-L-thyronine-beta-D-glucuronoside [cytosol] + H+ [cytosol] + UDP [cytosol]
   Genes: UGT2B10

805. (No2)
   1.9399e-07 prot_Q6UWM9 [extracellular] + pmet_HMR_6828 [cytosol] => 3,3-diiodo-L-thyronine-beta-D-glucuronoside [cytosol] + H+ [cytosol] + UDP [cytosol]
   Genes: UGT2A3

806. (No3)
   1.9399e-07 prot_Q9BY64 [extracellular] + pmet_HMR_6828 [cytosol] => 3,3-diiodo-L-thyronine-beta-D-glucuronoside [cytosol] + H+ [cytosol] + UDP [cytosol]
   Genes: UGT2B28

807. (No4)
   1.9399e-07 prot_Q6NUS8 [extracellular] + pmet_HMR_6828 [cytosol] => 3,3-diiodo-L-thyronine-beta-D-glucuronoside [cytosol] + H+ [cytosol] + UDP [cytosol]
   Genes: UGT3A1

808. (No5)
   1.9399e-07 prot_P06133 [extracellular] + pmet_HMR_6828 [cytosol] => 3,3-diiodo-L-thyronine-beta-D-glucuronoside [cytosol] + H+ [cytosol] + UDP [cytosol]
   Genes: UGT2B4

809. (No6)
   1.9399e-07 prot_P19224 [extracellular] + pmet_HMR_6828 [cytosol] => 3,3-diiodo-L-thyronine-beta-D-glucuronoside [cytosol] + H+ [cytosol] + UDP [cytosol]
   Genes: UGT1A6

810. (No7)
   1.9399e-07 prot_Q3SY77 [extracellular] + pmet_HMR_6828 [cytosol] => 3,3-diiodo-L-thyronine-beta-D-glucuronoside [cytosol] + H+ [cytosol] + UDP [cytosol]
   Genes: UGT3A2

811. (No8)
   1.9399e-07 prot_P16662 [extracellular] + pmet_HMR_6828 [cytosol] => 3,3-diiodo-L-thyronine-beta-D-glucuronoside [cytosol] + H+ [cytosol] + UDP [cytosol]
   Genes: UGT2B7

812. (No9)
   1.9399e-07 prot_Q9Y4X1 [extracellular] + pmet_HMR_6828 [cytosol] => 3,3-diiodo-L-thyronine-beta-D-glucuronoside [cytosol] + H+ [cytosol] + UDP [cytosol]
   Genes: UGT2A1

813. (No10)
   1.9399e-07 prot_P54855 [extracellular] + pmet_HMR_6828 [cytosol] => 3,3-diiodo-L-thyronine-beta-D-glucuronoside [cytosol] + H+ [cytosol] + UDP [cytosol]
   Genes: UGT2B15

814. (No11)
   1.9399e-07 prot_O75795 [extracellular] + pmet_HMR_6828 [cytosol] => 3,3-diiodo-L-thyronine-beta-D-glucuronoside [cytosol] + H+ [cytosol] + UDP [cytosol]
   Genes: UGT2B17

815. (No12)
   1.9399e-07 prot_O75310 [extracellular] + pmet_HMR_6828 [cytosol] => 3,3-diiodo-L-thyronine-beta-D-glucuronoside [cytosol] + H+ [cytosol] + UDP [cytosol]
   Genes: UGT2B11

816. (No13)
   1.9399e-07 prot_P35504 [extracellular] + pmet_HMR_6828 [cytosol] => 3,3-diiodo-L-thyronine-beta-D-glucuronoside [cytosol] + H+ [cytosol] + UDP [cytosol]
   Genes: UGT1A5

817. (No14)
   1.9399e-07 prot_O60656 [extracellular] + pmet_HMR_6828 [cytosol] => 3,3-diiodo-L-thyronine-beta-D-glucuronoside [cytosol] + H+ [cytosol] + UDP [cytosol]
   Genes: UGT1A9

818. (No15)
   1.9399e-07 prot_P22309 [extracellular] + pmet_HMR_6828 [cytosol] => 3,3-diiodo-L-thyronine-beta-D-glucuronoside [cytosol] + H+ [cytosol] + UDP [cytosol]
   Genes: UGT1A1

819. (No16)
   1.9399e-07 prot_Q9HAW9 [extracellular] + pmet_HMR_6828 [cytosol] => 3,3-diiodo-L-thyronine-beta-D-glucuronoside [cytosol] + H+ [cytosol] + UDP [cytosol]
   Genes: ENSG00000242366

820. (No17)
   1.9399e-07 prot_Q9HAW8 [extracellular] + pmet_HMR_6828 [cytosol] => 3,3-diiodo-L-thyronine-beta-D-glucuronoside [cytosol] + H+ [cytosol] + UDP [cytosol]
   Genes: UGT1A10

821. (No18)
   1.9399e-07 prot_P35503 [extracellular] + pmet_HMR_6828 [cytosol] => 3,3-diiodo-L-thyronine-beta-D-glucuronoside [cytosol] + H+ [cytosol] + UDP [cytosol]
   Genes: UGT1A3

822. (No19)
   1.9399e-07 prot_Q9HAW7 [extracellular] + pmet_HMR_6828 [cytosol] => 3,3-diiodo-L-thyronine-beta-D-glucuronoside [cytosol] + H+ [cytosol] + UDP [cytosol]
   Genes: UGT1A7

823. (No20)
   1.9399e-07 prot_P22310 [extracellular] + pmet_HMR_6828 [cytosol] => 3,3-diiodo-L-thyronine-beta-D-glucuronoside [cytosol] + H+ [cytosol] + UDP [cytosol]
   Genes: UGT1A4

824. (arm)
   3,3-diiodo-L-thyronine + PAPS => pmet_HMR_6829  (cytosol)
   Genes: NDST1 or UST or CHST10 or CHST8 or SULT4A1 or CHST5 or HS6ST1 or NDST4 or CHST4 or CHST7 or HS2ST1 or CHST9 or GAL3ST2 or NDST3 or NDST2 or HS6ST2 or SULT1B1 or CHST2 or GAL3ST3 or CHST6 or HS6ST3 or GAL3ST4 or SULT1C4 or SULT1C2

825. (No1)
   pmet_HMR_6829 [cytosol] + 8.8113e-05 prot_P52848 [extracellular] => 3,3-diiodo-L-thyronine-4-O-sulfate [cytosol] + H+ [cytosol] + PAP [cytosol]
   Genes: NDST1

826. (No1)
   3,3-diiodo-L-thyronine-4-O-sulfate [cytosol] + H2O [cytosol] + 4.2867e-05 prot_P08842 [extracellular] => 3,3-diiodo-L-thyronine [cytosol] + H+ [cytosol] + sulfate [cytosol]
   Genes: STS

827. (arm)
   3,3-diiodo-L-thyronine + iodide + NADP+ => pmet_HMR_6834  (cytosol)
   Genes: DIO2 or DIO1

828. (No1)
   2.6882 prot_Q92813 [extracellular] + pmet_HMR_6834 [cytosol] => NADPH [cytosol] + reverse triiodthyronine [cytosol]
   Genes: DIO2

829. (arm)
   PAPS + reverse triiodthyronine => pmet_HMR_6838  (cytosol)
   Genes: SULT1B1 or SULT1C2

830. (No1)
   0.00053419 prot_O43704 [extracellular] + pmet_HMR_6838 [cytosol] => 3,5,3-triiodothyronine-4-sulfate [cytosol] + H+ [cytosol] + PAP [cytosol]
   Genes: SULT1B1

831. (No1)
   3,5,3-triiodothyronine-4-sulfate [cytosol] + H2O [cytosol] + 4.2867e-05 prot_P08842 [extracellular] => H+ [cytosol] + reverse triiodthyronine [cytosol] + sulfate [cytosol]
   Genes: STS